One subsystem of EMBL GEMs Neisseria sicca FDAARGOS 260, a genome-scale metabolic model of Neisseria sicca FDAARGOS 260: 33 reactions and 25 genes.
The model file names no subsystems; reactions are grouped by the subsystem or pathway that their identifiers have in BiGG, VMH, KEGG or MetaCyc, so a group may be only a fragment of its pathway.

1. Acetylornithine deacetylase, EC 3.5.1.16
   N2-Acetyl-L-ornithine + H2O → Acetate + Ornithine  (cytosol)

2. Ornithine carbamoyltransferase, EC 2.1.3.3
   Carbamoyl phosphate + Ornithine ⇌ L-Citrulline + H+ + Phosphate  (cytosol)
   Genes: WP_080614386.1

3. Argininosuccinate synthase, EC 6.3.4.5
   L-Aspartate + ATP + L-Citrulline → AMP + N(omega)-(L-Arginino)succinate + H+ + Diphosphate  (cytosol)
   Genes: WP_009175217.1

4. Argininosuccinate lyase, EC 4.3.2.1
   N(omega)-(L-Arginino)succinate ⇌ L-Arginine + Fumarate  (cytosol)
   Genes: WP_009175217.1 or WP_080613935.1

5. Arginine succinyltransferase, EC 2.3.1.109
   L-Arginine + Succinyl-CoA → Coenzyme A + H+ + N2-Succinyl-L-arginine  (cytosol)

6. Succinylarginine dihydrolase, EC 3.5.3.23
   2 H+ + 2 H2O + N2-Succinyl-L-arginine → CO2 + 2 Ammonium + N2-Succinyl-L-ornithine  (cytosol)
   Genes: WP_080614129.1

7. Succinylornithine transaminase, EC 2.6.1.81
   2-Oxoglutarate + N2-Succinyl-L-ornithine → L-Glutamate + N2-Succinyl-L-glutamate 5-semialdehyde  (cytosol)
   Genes: WP_080614129.1

8. N-acetylglutamate synthase, EC 2.3.1.1
   Acetyl-CoA + L-Glutamate → N-Acetyl-L-glutamate + Coenzyme A + H+  (cytosol)
   Genes: WP_060975480.1 or WP_080613651.1

9. Acetylglutamate kinase, EC 2.7.2.8
   N-Acetyl-L-glutamate + ATP → N-Acetyl-L-glutamyl 5-phosphate + ADP  (cytosol)
   Genes: WP_080614079.1

10. N-acetyl-g-glutamyl-phosphate reductase, EC 1.2.1.38
   N-Acetyl-L-glutamate 5-semialdehyde + Nicotinamide adenine dinucleotide phosphate + Phosphate ⇌ N-Acetyl-L-glutamyl 5-phosphate + H+ + Nicotinamide adenine dinucleotide phosphate - reduced  (cytosol)
   Genes: WP_070440277.1

11. Acetylornithine transaminase, EC 2.6.1.11
   N2-Acetyl-L-ornithine + 2-Oxoglutarate ⇌ N-Acetyl-L-glutamate 5-semialdehyde + L-Glutamate  (cytosol)
   Genes: WP_080614129.1

12. Glutamate 5-kinase, EC 2.7.2.11
   ATP + L-Glutamate → ADP + L-Glutamate 5-phosphate  (cytosol)
   Genes: WP_060974816.1

13. Glutamate-5-semialdehyde dehydrogenase, EC 1.2.1.41
   L-Glutamate 5-phosphate + H+ + Nicotinamide adenine dinucleotide phosphate - reduced → L-Glutamate 5-semialdehyde + Nicotinamide adenine dinucleotide phosphate + Phosphate  (cytosol)
   Genes: WP_080613897.1

14. L-glutamate 5-semialdehyde dehydratase (spontaneous)
   L-Glutamate 5-semialdehyde → 1-Pyrroline-5-carboxylate + H+ + H2O  (cytosol)
   Genes: none (spontaneous)

15. 1-pyrroline-5-carboxylate dehydrogenase, EC 1.5.1.12
   1-Pyrroline-5-carboxylate + 2 H2O + Nicotinamide adenine dinucleotide → L-Glutamate + H+ + Nicotinamide adenine dinucleotide - reduced  (cytosol)
   Genes: WP_080613390.1

16. 2-keto-4-methylthiobutyrate transamination, EC 2.6.1.5, 2.6.1.57
   L-Glutamate + 2-keto-4-methylthiobutyrate → 2-Oxoglutarate + L-Methionine  (cytosol)
   Genes: WP_080613802.1

17. 4-aminobutyrate transaminase, EC 2.6.1.19
   4-Aminobutanoate + 2-Oxoglutarate → L-Glutamate + Succinic semialdehyde  (cytosol)
   Genes: WP_080613440.1

18. Succinate-semialdehyde dehydrogenase (NAD), EC 1.2.1.24
   H2O + Nicotinamide adenine dinucleotide + Succinic semialdehyde → 2 H+ + Nicotinamide adenine dinucleotide - reduced + Succinate  (cytosol)
   Genes: WP_080614303.1 or WP_080614433.1

19. Succinate-semialdehyde dehydrogenase (NADP), EC 1.2.1.79
   H2O + Nicotinamide adenine dinucleotide phosphate + Succinic semialdehyde → 2 H+ + Nicotinamide adenine dinucleotide phosphate - reduced + Succinate  (cytosol)
   Genes: WP_080614303.1 or WP_080614433.1

20. Putrescine Transaminase, EC 2.6.1.82
   2-Oxoglutarate + Putrescine → 4-Aminobutanal + L-Glutamate  (cytosol)

21. Pyrroline-5-carboxylate reductase, EC 1.5.1.2
   1-Pyrroline-5-carboxylate + 2 H+ + Nicotinamide adenine dinucleotide phosphate - reduced → Nicotinamide adenine dinucleotide phosphate + L-Proline  (cytosol)
   Genes: WP_080613619.1

22. Proline dehydrogenase, EC 1.5.99.8
   Flavin adenine dinucleotide oxidized + L-Proline → 1-Pyrroline-5-carboxylate + Flavin adenine dinucleotide reduced + H+  (cytosol)
   Genes: WP_080613390.1

23. Succinylglutamic semialdehyde dehydrogenase, EC 1.2.1.71
   H2O + Nicotinamide adenine dinucleotide + N2-Succinyl-L-glutamate 5-semialdehyde → 2 H+ + Nicotinamide adenine dinucleotide - reduced + N2-Succinyl-L-glutamate  (cytosol)

24. Succinylglutamate desuccinylase, EC 3.5.1.96
   H2O + N2-Succinyl-L-glutamate → L-Glutamate + Succinate  (cytosol)

25. Adenosylmethionine decarboxylase, EC 4.1.1.50
   S-Adenosyl-L-methionine + H+ → S-Adenosylmethioninamine + CO2  (cytosol)
   Genes: WP_039404593.1

26. Spermidine synthase, EC 2.5.1.16
   S-Adenosylmethioninamine + Putrescine → 5-Methylthioadenosine + H+ + Spermidine  (cytosol)
   Genes: WP_070441678.1 or WP_080613829.1

27. Methylthioadenosine nucleosidase, EC 3.2.2.9
   5-Methylthioadenosine + H2O → 5-Methylthio-D-ribose + Adenine  (cytosol)
   Genes: WP_080614102.1

28. 5  methylthioadenosine phosphorylase, EC 2.4.2.28
   5-Methylthioadenosine + Phosphate → Adenine + 5-Methylthio-5-deoxy-D-ribose 1-phosphate  (cytosol)
   Genes: WP_003778025.1

29. 5-methylthioribose-1-phosphate isomerase, EC 5.3.1.23
   5-Methylthio-5-deoxy-D-ribose 1-phosphate ⇌ 5-Methylthio-5-deoxy-D-ribulose 1-phosphate  (cytosol)

30. 5-Methylthio-5-deoxy-D-ribulose 1-phosphate dehydratase, EC 4.2.1.109
   5-Methylthio-5-deoxy-D-ribulose 1-phosphate → H2O + 2,3-diketo-5-methylthio-1-phosphopentane  (cytosol)

31. 2,3-diketo-5-methylthio-1-phosphopentane degradation reaction
   H2O + O2 + 2,3-diketo-5-methylthio-1-phosphopentane → Formate + 2 H+ + Phosphate + 2-keto-4-methylthiobutyrate  (cytosol)

32. Aminopeptidase (pro-gly)
   H2O + L-Prolinylglycine → Glycine + L-Proline  (cytosol)
   Genes: WP_080613814.1 or WP_080613977.1

33. Carbamoyl-phosphate synthase (glutamine-hydrolysing), EC 6.3.5.5
   2 ATP + L-Glutamine + H2O + Bicarbonate → 2 ADP + Carbamoyl phosphate + L-Glutamate + 2 H+ + Phosphate  (cytosol)
   Genes: WP_080613327.1 or WP_080613332.1 or (WP_080613327.1 and WP_080613332.1)

Genes: WP_080613440.1, WP_080614079.1, WP_060975480.1, WP_080613651.1, WP_080614129.1, WP_039404593.1, WP_070440277.1, WP_080613814.1, WP_080613977.1, WP_009175217.1, WP_080613935.1, WP_080613327.1, WP_080613332.1, WP_080613897.1, WP_060974816.1, WP_080614102.1, WP_003778025.1, WP_080614386.1, WP_080613390.1, WP_080613619.1, WP_070441678.1, WP_080613829.1, WP_080614303.1, WP_080614433.1, WP_080613802.1

Subsystem: Arginine and proline metabolism